A KEGG organism pathway
Organism: Bacillus subtilis subsp. subtilis RO-NN-1 (Prokaryotes > Bacteria > Bacilli > Bacillus)
The steps and any description are KEGG's general ones. This genome's genes are matched to them by orthology.

## Reaction sequence 1 (genes listed for only part of it)
Step 1: Triacylglycerol => 1,2-Diacyl-sn-glycerol. Triacylglycerol + H2O <=> 1,2-Diacyl-sn-glycerol + Fatty acid (R02250, EC 3.1.1.3). Catalysed by triacylglycerol lipase: I33_0942, I33_0311.
Step 2: 1,2-Diacyl-sn-glycerol => 1-Acylglycerol. 1,2-Diacyl-sn-glycerol + H2O <=> 1-Acylglycerol + Fatty acid (R02687, EC 3.1.1.3). Catalysed by triacylglycerol lipase: I33_0942, I33_0311.
Step 3: 1-Acylglycerol => Glycerol. Reaction R01351. No gene is listed for this step.

## Further reactions
* 1-Acyl-sn-glycerol 3-phosphate => Phosphatidate. Phosphatidate + CoA <=> 1-Acyl-sn-glycerol 3-phosphate + Acyl-CoA (R02241, EC 2.3.1.51). Catalysed by 1-acyl-sn-glycerol-3-phosphate acyltransferase: I33_1082.
* Glycerol => sn-Glycerol 3-phosphate. ATP + Glycerol <=> ADP + sn-Glycerol 3-phosphate (R00847, EC 2.7.1.30). Catalysed by glycerol kinase: glpK (I33_1056).
* Acyl phosphate + sn-Glycerol 3-phosphate => 1-Acyl-sn-glycerol 3-phosphate. Acyl phosphate + sn-Glycerol 3-phosphate <=> 1-Acyl-sn-glycerol 3-phosphate + Orthophosphate (R12241, EC 2.3.1.275). Catalysed by acyl phosphate:glycerol-3-phosphate acyltransferase: I33_2020.
* 1,2-Diacyl-sn-glycerol => Phosphatidate. ATP + 1,2-Diacyl-sn-glycerol <=> ADP + Phosphatidate (R02240, EC 2.7.1.107). Catalysed by diacylglycerol kinase (ATP): I33_0761.
* 1,2-Diacyl-sn-glycerol => 3-D-Glucosyl-1,2-diacylglycerol. UDP-glucose + 1,2-Diacyl-sn-glycerol <=> UDP + 3-D-Glucosyl-1,2-diacylglycerol (R02689, EC 2.4.1.315). Catalysed by processive 1,2-diacylglycerol beta-glucosyltransferase: I33_2251.
* 3-D-Glucosyl-1,2-diacylglycerol => Diglucosyldiacylglycerol. 3-D-Glucosyl-1,2-diacylglycerol + UDP-glucose <=> Diglucosyldiacylglycerol + UDP (R04377, EC 2.4.1.315). Catalysed by processive 1,2-diacylglycerol beta-glucosyltransferase: I33_2251.
* Diglucosyldiacylglycerol => Glycerophosphoglycoglycerolipid. Phosphatidylglycerol + Diglucosyldiacylglycerol <=> 1,2-Diacyl-sn-glycerol + Glycerophosphoglycoglycerolipid (R05081, EC 2.7.8.20). Catalysed by lipoteichoic acid synthase: I33_0818, I33_0869, I33_2566, I33_3454.
* Digalactosyl-diacylglycerol => 1,2-Diacyl-3-beta-D-galactosyl-sn-glycerol. Digalactosyl-diacylglycerol + H2O <=> 1,2-Diacyl-3-beta-D-galactosyl-sn-glycerol + D-Galactose (R04470, EC 3.2.1.22). Catalysed by alpha-galactosidase: I33_3084.
* alpha-Kojibiosyldiacylglycerol => Glycerophosphoglycoglycerolipid. Phosphatidylglycerol + alpha-Kojibiosyldiacylglycerol <=> 1,2-Diacyl-sn-glycerol + Glycerophosphoglycoglycerolipid (R10849, EC 2.7.8.20). Catalysed by lipoteichoic acid synthase: I33_0818, I33_0869, I33_2566, I33_3454.
* D-Glyceraldehyde <=> D-Glycerate. D-Glyceraldehyde + NAD+ + H2O <=> D-Glycerate + NADH + H+ (R01752, EC 1.2.1.3). Catalysed by aldehyde dehydrogenase (NAD+): I33_3949, I33_4157, I33_4041, I33_2169.
* D-Glycerate => 2-Phospho-D-glycerate. D-Glycerate + ATP <=> 2-Phospho-D-glycerate + ADP (R08572, EC 2.7.1.165). Catalysed by glycerate 2-kinase: I33_4169.
* Glycerol <=> D-Glyceraldehyde. Glycerol + NADP+ <=> D-Glyceraldehyde + NADPH + H+ (R01041, EC 1.1.1.2). Catalysed by alcohol dehydrogenase (NADP+): I33_2742.
* Acyl-[acyl-carrier protein] => Acyl phosphate. Acyl-[acyl-carrier protein] + Orthophosphate <=> Acyl phosphate + Acyl-carrier protein (R12240, EC 2.3.1.274). Catalysed by phosphate acyltransferase: plsX (I33_1775).

## Compounds on the reference map, across all species
UDP-glucose; Acyl-CoA; sn-Glycerol 3-phosphate; D-Glucose 1-phosphate; Glycerone phosphate; Glycerol; Fatty acid; Acyl-[acyl-carrier protein]; Glycerone; 3-Phospho-D-glycerate; D-Glycerate; Phosphatidate; Triacylglycerol; D-Glyceraldehyde; 2-Phospho-D-glycerate; 1,2-Diacyl-sn-glycerol; 1-Acyl-sn-glycerol 3-phosphate; 3-Hydroxypropanal; 1-Acylglycerol; Acyl phosphate; Propane-1,3-diol; 1,2-Diacyl-3-beta-D-galactosyl-sn-glycerol; 3-D-Glucosyl-1,2-diacylglycerol; 2-Acyl-3-O-(beta-D-galactosyl)-sn-glycerol; 1,2-Diacyl-3-[3-(alpha-D-N-acetylneuraminyl)-beta-D-galactosyl]-sn-glycerol; 3-beta-D-Galactosyl-sn-glycerol; Digalactosyl-diacylglycerol; Acyl1-monogalactosyl-diacylglycerol; Diglucosyldiacylglycerol; Glycerophosphoglycoglycerolipid; Lipoteichoic acid; 1,2-Diacyl-3-alpha-D-glucosyl-sn-glycerol; alpha-Kojibiosyldiacylglycerol; UDP-6-sulfoquinovose; Sulfoquinovosyldiacylglycerol; Glycerophosphoglycoglycerolipid; Lipoteichoic acid; 1,2-Diacyl-3-O-[beta-D-galactosyl-(1->6)-beta-D-galactosyl]-sn-glycerol

Name of this pathway: Glycerolipid metabolism - Bacillus subtilis subsp. subtilis RO-NN-1
KEGG pathway bsr00561
Class: Metabolism > Lipid metabolism

## Related pathways
* Glycolysis / Gluconeogenesis; Fatty acid degradation; Glycerophospholipid metabolism
